Lactobacillus salivarius strain CCuG47171 (Tjmoutinho/Lactobacillus): Terpenoid backbone biosynthesis
Organism: Ligilactobacillus salivarius
8 reactions and 8 genes.
The model file names no subsystems; reactions are grouped by the subsystem or pathway that their identifiers have in BiGG, VMH, KEGG or MetaCyc, so a group may be only a fragment of its pathway.

reaction | equation | compartment | EC | gene rule | PMID
ATP:(R)-mevalonate 5-phosphotransferase | ATP + Mevalonic acid <-> ADP + H+ + 5-phosphomevalonate | cytosol | 2.7.1.36 | 1624__SBML_DOT=SBML_DOT__peg_._1917 or 1624__SBML_DOT=SBML_DOT__peg_._648 | -
ATP:(R)-5-phosphomevalonate phosphotransferase | ATP + H+ + 5-phosphomevalonate <-> ADP + 5-diphosphomevalonate | cytosol | 2.7.4.2 | 1624__SBML_DOT=SBML_DOT__peg_._1915 | -
ATP:(R)-5-diphosphomevalonate carboxy-lyase (adding ATP; isopentenyl-diphosphate-forming) | ATP + 5-diphosphomevalonate -> ADP + Phosphate + CO2 + Isopentenyldiphosphate | cytosol | 4.1.1.33 | 1624__SBML_DOT=SBML_DOT__peg_._1916 | -
Isopentenyl-diphosphate delta3-delta2-isomerase | Isopentenyldiphosphate <-> DMAPP | cytosol | 5.3.3.2 | 1624__SBML_DOT=SBML_DOT__peg_._1914 | -
Dimethylallyl-diphosphate:isopentenyl-diphosphate | Isopentenyldiphosphate + DMAPP -> PPi + H+ + Geranyldiphosphate | cytosol | 2.5.1.1 | 1624__SBML_DOT=SBML_DOT__peg_._1757 | -
Geranyl-diphosphate:isopentenyl-diphosphate geranyltrans-transferase | Isopentenyldiphosphate + Geranyldiphosphate -> PPi + H+ + Farnesyldiphosphate | cytosol | 2.5.1.10 | 1624__SBML_DOT=SBML_DOT__peg_._1757 or 1624__SBML_DOT=SBML_DOT__peg_._1757 | -
Undecaprenyl diphosphate synthase | 8 Isopentenyldiphosphate + Farnesyldiphosphate <-> 8 PPi + 8 H+ + Bactoprenyl diphosphate | cytosol | 2.5.1.31 | 1624__SBML_DOT=SBML_DOT__peg_._1784 | -
(R)-Mevalonate:NAD+ oxidoreductase (CoA-acetylating) | 2 NAD + CoA + Mevalonic acid <-> 2 NADH + 2 H+ + HMG-CoA | cytosol | 1.1.1.88 | 1624__SBML_DOT=SBML_DOT__peg_._1436 | -

Genes: 1624__SBML_DOT=SBML_DOT__peg_._1914, 1624__SBML_DOT=SBML_DOT__peg_._1916, 1624__SBML_DOT=SBML_DOT__peg_._1917, 1624__SBML_DOT=SBML_DOT__peg_._648, 1624__SBML_DOT=SBML_DOT__peg_._1436, 1624__SBML_DOT=SBML_DOT__peg_._1757, 1624__SBML_DOT=SBML_DOT__peg_._1915, 1624__SBML_DOT=SBML_DOT__peg_._1784